One subsystem of AGORA2 Delftia acidovorans CCUG 274B, a genome-scale metabolic model of Delftia acidovorans CCUG 274B, version 2.01: 19 reactions and 47 genes.

1. 5-Hydroxy-L-Tryptophan Decarboxy-Lyase, EC 4.1.1.28
   5-hydroxy-L-tryptophan + H+ → CO2 + Serotonin  (cytosol)
   Genes: WP_016448938.1 or HMPREF9701_RS09635

2. 5-Hydroxykynurenamine Decarboxy-Lyase, EC 4.1.1.28
   5-hydroxykynurenine + H+ → 5-Hydroxykynurenamine + CO2  (cytosol)
   Genes: WP_016448938.1 or HMPREF9701_RS09635

3. Acetyl Coenzyme A C-Acetyltransferase, EC 2.3.1.9
   2 Acetyl-CoA ⇌ Acetoacetyl-CoA + CoA  (cytosol)
   Genes: (HMPREF9701_RS27195 or HMPREF9701_RS19070 or HMPREF9701_RS05960 or HMPREF9701_RS29595 or HMPREF9701_RS16650 or HMPREF9701_RS13280 or HMPREF9701_RS20590 or HMPREF9701_RS23325 or HMPREF9701_RS23890 or HMPREF9701_RS26430) or (WP_016446755.1 or HMPREF9701_RS10645 or HMPREF9701_RS16650 or HMPREF9701_RS23325 or HMPREF9701_RS13280 or WP_016449218.1 or HMPREF9701_RS20325 or HMPREF9701_RS23890 or HMPREF9701_RS26430 or WP_016446899.1 or HMPREF9701_RS29595 or HMPREF9701_RS20590 or WP_016450248.1 or WP_016450521.1 or WP_016447274.1 or HMPREF9701_RS27195 or WP_012203324.1 or WP_016450017.1 or WP_016445928.1 or HMPREF9701_RS05960 or WP_016448272.1)

4. anthranilate synthase, EC 4.1.3.27
   chorismate + L-glutamine → anthranilate + L-glutamate + H+ + Pyruvate  (cytosol)
   Genes: 883101.3.4988_1.peg

5. anthranilate phosphoribosyltransferase, EC 2.4.2.18
   anthranilate + 5-Phospho-alpha-D-ribose 1-diphosphate → Diphosphate + N-(5-Phospho-D-ribosyl)anthranilate  (cytosol)
   Genes: 883101.3.5005_5.peg

6. phosphoribosylanthranilate isomerase, EC 5.3.1.24
   N-(5-Phospho-D-ribosyl)anthranilate ⇌ 1-(2-Carboxyphenylamino)-1-deoxy-D-ribulose 5-phosphate  (cytosol)
   Genes: 883101.3.3037_6.peg

7. indole-3-glycerol-phosphate synthase, EC 4.1.1.48
   1-(2-Carboxyphenylamino)-1-deoxy-D-ribulose 5-phosphate + H+ → C-(3-Indolyl)-glycerol 3-phosphate + CO2 + H2O  (cytosol)
   Genes: 883101.3.5006_9.peg

8. tryptophan synthase (indoleglycerol phosphate), EC 4.2.1.20
   C-(3-Indolyl)-glycerol 3-phosphate + L-serine → Glyceraldehyde 3-phosphate + H2O + L-tryptophan  (cytosol)
   Genes: 883101.3.3038_11.peg or 883101.3.3039_10.peg

9. (1S,2R)-1-C-(indol-3-yl)glycerol 3-phosphate, EC 4.2.1.20
   C-(3-Indolyl)-glycerol 3-phosphate ⇌ Glyceraldehyde 3-phosphate + Indole  (cytosol)
   Genes: (HMPREF9701_RS03265 and HMPREF9701_RS03270) or HMPREF9701_RS07455

10. tryptophan synthase (indole), EC 4.2.1.122, 4.2.1.20
   Indole + L-serine → H2O + L-tryptophan  (cytosol)
   Genes: (HMPREF9701_RS03265 and HMPREF9701_RS03270) or HMPREF9701_RS07455

11. L-Tryptophan Decarboxy-Lyase, EC 4.1.1.28
   H+ + L-tryptophan → CO2 + Tryptamine  (cytosol)
   Genes: WP_016448938.1 or HMPREF9701_RS09635

12. Tryptophanase (L-tryptophan) irreversible
   H2O + L-tryptophan → Indole + Ammonium + Pyruvate  (cytosol)

13. L-Tryptophan:Oxygen 2, 3-Oxidoreductase (Decyclizing), EC 1.13.11.11, 1.13.11.52
   O2 + L-tryptophan → N-formyl-L-kynurenine  (cytosol)
   Genes: (WP_016448994.1 or WP_016449001.1 or HMPREF9701_RS09995 or HMPREF9701_RS09950) or (HMPREF9701_RS09950 or HMPREF9701_RS09995 or WP_016449001.1 or WP_016448994.1)

14. N-Formyl-L-Kynurenine Amidohydrolase, EC 3.5.1.9
   N-formyl-L-kynurenine + H2O → L-kynurenine + Formate + H+  (cytosol)
   Genes: HMPREF9701_RS09975

15. anthranilate synthase 2, EC 4.1.3.27
   chorismate + Ammonium → anthranilate + H2O + H+ + Pyruvate  (cytosol)
   Genes: HMPREF9701_RS14985 and HMPREF9701_RS14905

16. 5-(2-Formylethyl)-4,6-dihydroxypicolinate: NADP+ Oxidoreductase
   5-(beta-Formylethyl)-4,6-dihydroxypicolinate + H2O + NADP+ ⇌ 5-(beta-Carboxyethyl)-4,6-dihydroxypicolinate + 2 H+ + NADPH  (cytosol)
   Genes: HMPREF9701_RS03245 or WP_016447765.1

17. 5-(2-Formylethyl)-4,6-dihydroxypicolinate: NAD+ Oxidoreductase
   5-(beta-Formylethyl)-4,6-dihydroxypicolinate + H2O + NAD+ ⇌ 5-(beta-Carboxyethyl)-4,6-dihydroxypicolinate + 2 H+ + NADH  (cytosol)
   Genes: HMPREF9701_RS03245 or WP_016447765.1

18. 3-Hydroxy-L-Kynurenine Hydrolase, EC 3.7.1.3
   H2O + 3-hydroxy-L-kynurenine → 3-hydroxyanthranilate + L-alanine  (cytosol)
   Genes: WP_016448998.1 or HMPREF9701_RS09980

19. Catalase, EC 1.11.1.6
   2 3-hydroxyanthranilate + 4 O2 → Cinnavalininate + 2 Hydrogen peroxide + 4 H+ + 2 superoxide  (cytosol)
   Genes: HMPREF9701_RS21785 or HMPREF9701_RS21350 or WP_016446259.1

Genes: WP_016448938.1, HMPREF9701_RS09635, HMPREF9701_RS27195, HMPREF9701_RS19070, HMPREF9701_RS05960, HMPREF9701_RS29595, HMPREF9701_RS16650, HMPREF9701_RS13280, HMPREF9701_RS20590, HMPREF9701_RS23325, HMPREF9701_RS23890, HMPREF9701_RS26430, WP_016446755.1, HMPREF9701_RS10645, WP_016449218.1, HMPREF9701_RS20325, WP_016446899.1, WP_016450248.1, WP_016450521.1, WP_016447274.1, WP_012203324.1, WP_016450017.1, WP_016445928.1, WP_016448272.1, 883101.3.5005_5.peg, 883101.3.4988_1.peg, HMPREF9701_RS14985, HMPREF9701_RS14905, HMPREF9701_RS03245, WP_016447765.1, HMPREF9701_RS09975, WP_016448998.1, HMPREF9701_RS09980, HMPREF9701_RS21785, HMPREF9701_RS21350, WP_016446259.1, 883101.3.5006_9.peg, 883101.3.3037_6.peg, WP_016448994.1, WP_016449001.1, HMPREF9701_RS09995, HMPREF9701_RS09950, 883101.3.3038_11.peg, 883101.3.3039_10.peg, HMPREF9701_RS03265, HMPREF9701_RS03270, HMPREF9701_RS07455

Subsystem: Tryptophan metabolism